Organism: Mus musculus
Category: Metabolic

## Summary
A triglyceride (TG, triacylglycerol, TAG, or triacylglyceride) is an ester derived from glycerol and three fatty acids. Triglycerides are the main constituents of body fat in humans and other animals, as well as vegetable fat. They are also present in the blood to enable the bidirectional transference of adipose fat and blood glucose from the liver, and are a major component of human skin oils (Wikipedia). De novo biosynthesis of triglycerides is also known as the phosphatidic acid pathway, and it is mainly associated with the liver and adipose tissue. All membrane-localized enzymes are coloured dark green in the image. First, dihydroxyacetone phosphate (or glycerone phosphate) from glycolysis is used by the cytosolic enzyme glycerol-3-phosphate dehydrogenase [NAD(+)] to synthesize sn-glycerol 3-phosphate. Second, the mitochondrial outer membrane enzyme glycerol-3-phosphate acyltransferase esterifies an acyl-group to the sn-1 position of sn-glycerol 3-phosphate to form 1-acyl-sn-glycerol 3-phosphate (lysophosphatidic acid or LPA). The next three steps are localized to the endoplasmic reticulum membrane. The enzyme 1-acyl-sn-glycerol-3-phosphate acyltransferase converts LPA into phosphatidic acid (1,2-diacyl-sn-glycerol 3-phosphate) by esterifying an acyl-group to the sn-2 position of the glycerol backbone. Next, magnesium-dependent phosphatidate phosphatase catalyzes the conversion of phosphatidic acid into diacylglycerol. Last, the enzyme diacylglycerol O-acyltransferase synthesizes triacylglycerol from diacylglycerol and a fatty acyl-CoA.

## Steps
1. NADH + Dihydroxyacetone phosphate + Hydrogen Ion => NAD + Glycerol 3-phosphate; catalyst: Glycerol-3-phosphate dehydrogenase [NAD(+)], cytoplasmic (Gpd1)
2. gamma-Linolenoyl-CoA + Glycerol 3-phosphate => Coenzyme A + LPA(18:3(6Z,9Z,12Z)/0:0); catalyst: Glycerol-3-phosphate acyltransferase 1, mitochondrial (Gpam)
3. Transport: LPA(18:3(6Z,9Z,12Z)/0:0) [Mitochondrial Outer Membrane] => LPA(18:3(6Z,9Z,12Z)/0:0) [Endoplasmic Reticulum Membrane]
4. alpha-Linolenoyl-CoA + LPA(18:3(6Z,9Z,12Z)/0:0) => Coenzyme A + PA(18:3(6Z,9Z,12Z)/18:3(9Z,12Z,15Z)); catalyst: 1-acyl-sn-glycerol-3-phosphate acyltransferase beta (Agpat2)
5. Water + PA(18:3(6Z,9Z,12Z)/18:3(9Z,12Z,15Z)) => DG(18:3(6Z,9Z,12Z)/18:3(9Z,12Z,15Z)/0:0) + Phosphate; catalyst: Phosphatidate phosphatase LPIN1 (Lpin1)
6. Tetracosanoyl-CoA + DG(18:3(6Z,9Z,12Z)/18:3(9Z,12Z,15Z)/0:0) => Coenzyme A + TG(18:3(6Z,9Z,12Z)/18:3(9Z,12Z,15Z)/24:0); catalyst: Diacylglycerol O-acyltransferase 1 (Dgat1)

## Linked pathways
Glycolysis via Dihydroxyacetone phosphate

## Proteins
Diacylglycerol O-acyltransferase 1 (Dgat1, Q9Z2A7); Glycerol-3-phosphate acyltransferase 1, mitochondrial (Gpam, Q61586); Phosphatidate phosphatase LPIN1 (Lpin1, Q91ZP3); 1-acyl-sn-glycerol-3-phosphate acyltransferase beta (Agpat2, Q8K3K7); Glycerol-3-phosphate dehydrogenase [NAD(+)], cytoplasmic (Gpd1, P13707)

## Metabolites
Coenzyme A; DG(18:3(6Z,9Z,12Z)/18:3(9Z,12Z,15Z)/0:0); Dihydroxyacetone phosphate; Glycerol 3-phosphate; Hydrogen Ion; LPA(18:3(6Z,9Z,12Z)/0:0); NAD; NADH; PA(18:3(6Z,9Z,12Z)/18:3(9Z,12Z,15Z)); Phosphate; TG(18:3(6Z,9Z,12Z)/18:3(9Z,12Z,15Z)/24:0); Tetracosanoyl-CoA; Water; alpha-Linolenoyl-CoA; gamma-Linolenoyl-CoA

Pathway: De Novo Triacylglycerol Biosynthesis TG(18:3(6Z,9Z,12Z)/18:3(9Z,12Z,15Z)/24:0) (SMP0066896, PW067906)